One subsystem of 1362_or_mb1_mdr_rdr_dp_mb2_lib_bz_fix (JorgeAEP/JorgeEspejel_MasterThesis), a genome-scale metabolic model of an organism or community that the file does not name: 7 reactions and 1 gene.
The model file names no subsystems; reactions are grouped by the subsystem or pathway that their identifiers have in BiGG, VMH, KEGG or MetaCyc, so a group may be only a fragment of its pathway.

1. Levulinate CoA ligase
   4 Oxopentanoate + ATP + Coenzyme A => 4 Oxopentanoyl CoA + AMP + Diphosphate  (cytosol)

2. 4 Oxopentanoyl CoA 4 dehydrogenase (NAD)
   4 Oxopentanoyl CoA + H+ + Nicotinamide adenine dinucleotide - reduced => 4 Hydroxypentanoyl CoA + Nicotinamide adenine dinucleotide  (cytosol)
   Genes: EBJKAJ_00871

3. 4 Hydroxypentanoyl CoA kinase
   4 Hydroxypentanoyl CoA + ATP => 4 Phosphooxypentanoyl CoA + ADP + H+  (cytosol)

4. 4 (Phosphooxy pentanoyl CoA mutase
   4 Phosphooxypentanoyl CoA => 3 Pentenoyl CoA + Phosphate  (cytosol)

5. 4 (Phosphooxy pentanoyl CoA mutase
   3 Pentenoyl CoA <=> 2 Pentenoyl CoA  (cytosol)

6. 4 (Phosphooxy pentanoyl CoA mutase
   2 Pentenoyl CoA + H2O => 3-Hydroxypentoyl-CoA  (cytosol)

7. 4 Oxopentanoyl CoA 4 dehydrogenase (NADP)
   4 Oxopentanoyl CoA + H+ + Nicotinamide adenine dinucleotide phosphate - reduced => 4 Hydroxypentanoyl CoA + Nicotinamide adenine dinucleotide phosphate  (cytosol)
   Genes: EBJKAJ_00871

Subsystem: Alternate Carbon, Levulinate Metabolism